One subsystem of LPL_RA8 (Devlin-Moyer/macaw), a genome-scale metabolic model of Lactiplantibacillus plantarum WCFS1: 4 reactions and 3 genes.

- 2 acetyl-CoA <=> acetoacetyl-CoA + CoA in the system. acetyl-CoA acetyltransferase;acetyl-CoA C-acetyltransferase;acetoacetyl-CoA beta-ketothiolase;acetoacetyl-CoA thiolase (EC 2.3.1.9), encoded by lp_0447.
- butan-1-ol + NAD+ <=> butan-1-al + NADH + H+ in the system. butanol dehydrogenase, encoded by lp_0329.
- butan-1-ol + NADP+ <=> butan-1-al + NADPH + H+ in the system. butanol dehydrogenas;butanal reductase;butanal reducatase, encoded by lp_0136.
- butan-1-al + CoA + NAD(P)+ <=> butanoyl-CoA + NADH-P-OR-NOP + H+ in the system. butanal dehydrogenase (EC 1.2.1.57), encoded by lp_0329.

Genes: lp_0447, lp_0329, lp_0136

Subsystem: pyruvate fermentation to butanol I